A KEGG organism pathway
Organism: Achromobacter sp. 77 (Prokaryotes > Bacteria > Betaproteobacteria > Achromobacter)
Projected from a reference pathway through KEGG orthologs, so not all of it need apply to this organism.
Only part of this genome's gene assignments is listed here.

Interactions and regulation (reference wiring, genes placed by orthology):
  Polymyxin B (INN)/Colistin (INN) activates H4P35_14655 [parS].
  H4P35_10510 [acrB]/H4P35_18055 [acrB] binds H4P35_02245 [tolC].
  lpxA activates KDO2-lipid A.
  H4P35_02730 [dltC] binds D-Alanine.

Genes:
  lpxA (H4P35_11060): acyl-ACP--UDP-N-acetylglucosamine O-acyltransferase [K00677; EC 2.3.1.129]
  H4P35_04075: N-acetylmuramoyl-L-alanine amidase [K01448; EC 3.5.1.28]
  H4P35_02750: D-alanine--poly(phosphoribitol) ligase [K03367; EC 6.1.1.13]
  H4P35_00545: thiol:disulfide interchange protein DsbA\/DsbL [K03673; EC 1.8.4.15]
  H4P35_20355: DltD [K03740]
  H4P35_06025: DegQ family serine endoprotease [K04771; EC 3.4.21.107]
  H4P35_07280: DegQ family serine endoprotease [K04771; EC 3.4.21.107]
  H4P35_02245: TolC family outer membrane protein [K12340]
  pagP (H4P35_03580): lipid IV(A) palmitoyltransferase PagP [K12973; EC 2.3.1.251]
  H4P35_02730: acyl carrier protein [K14188; EC 6.1.1.13]
  H4P35_14655: HAMP domain-containing protein [K18072; EC 2.7.13.3]
  H4P35_10510: efflux RND transporter permease subunit [K18138]
  H4P35_18055: multidrug efflux RND transporter permease subunit [K18138]

Name of this pathway: Cationic antimicrobial peptide (CAMP) resistance - Achromobacter sp. 77
KEGG pathway acho01503
Class: Human Diseases > Drug resistance: antimicrobial
